KBase model GCF_000012005.1: beta-Alanine metabolism
Organism: Shigella dysenteriae Sd197
3 reactions and 4 genes.
The model file names no subsystems; reactions are grouped by the subsystem or pathway that their identifiers have in BiGG, VMH, KEGG or MetaCyc, so a group may be only a fragment of its pathway.

- 3-Hydroxypropanoyl-CoA <-> H2O + Acrylyl-CoA in the cytosol. 3-Hydroxypropionyl-CoA hydro-lyase (EC 4.2.1.116, 4.2.1.17), encoded by SDY_2542 and SDY_3899.
- L-Aspartate + H+ -> CO2 + beta-Alanine in the cytosol. L-aspartate 1-carboxy-lyase (beta-alanine-forming) (EC 4.1.1.11, 4.1.1.15), encoded by SDY_0041.
- ATP + beta-Alanine + Pantoate -> PPi + AMP + 2 H+ + PAN in the cytosol. (R)-Pantoate:beta-alanine ligase (AMP-forming) (EC 6.3.2.1), encoded by SDY_0155.

Genes: SDY_2542, SDY_3899, SDY_0041, SDY_0155